universe_gramneg (cdanielmachado/carveme): Alternate Carbon, Ascorbate and Aldarate Metabolism
Organism: an organism or community that the file does not name
5 reactions.
The model file names no subsystems; reactions are grouped by the subsystem or pathway that their identifiers have in BiGG, VMH, KEGG or MetaCyc, so a group may be only a fragment of its pathway.

- 5-Dehydro-4-deoxy-D-glucarate + H+ => 2 5 Dioxopentanoate + CO2 + H2O in the cytosol. 5 dehydro 4 deoxyglucarate dehydratase   decarboxylating, no gene assigned.
- 2 5 Dioxopentanoate + H2O + NADP+ <=> 2-Oxoglutarate + 2 H+ + NADPH in the cytosol. Ketoglutarate semialdehyde dehydrogenase, no gene assigned.
- 2,5-diketo-D-gluconate + H+ + NADPH => 2-Dehydro-D-gluconate + NADP+ in the cytosol. 2 5 diketo D gluconate reductase, no gene assigned.
- D-Galacturonate + H2O + NAD+ <=> D-Galactarate + 2 H+ + NADH in the cytosol. Galacturonate dehydrogenase, no gene assigned.
- D-Glucuronate + H2O + NAD+ <=> D-Glucarate + 2 H+ + NADH in the cytosol. Glucoronate dehydrogenase, no gene assigned.